SRR9206296.asm1 (Gibbons-Lab/2021_microbiome_course_data): Cysteine Metabolism
Organism: an organism or community that the file does not name
15 reactions and 15 genes.
The model file names no subsystems; reactions are grouped by the subsystem or pathway that their identifiers have in BiGG, VMH, KEGG or MetaCyc, so a group may be only a fragment of its pathway.

reaction | equation | compartment | EC | gene rule | PMID
3-sulfino-alanine transaminase (irreversible) | 3-Sulfino-L-alanine + 2-Oxoglutarate + H+ ⇌ 3-Sulfinopyruvate + L-Glutamate | cytosol | 2.6.1.1 | k141_2_157 or k141_31_24 | -
Adenylyl-sulfate kinase | Adenosine 5'-phosphosulfate + ATP → ADP + H+ + 3'-Phosphoadenylyl sulfate | cytosol | 2.7.1.25 | - | -
Phosphoadenylyl-sulfate reductase (thioredoxin) | 3'-Phosphoadenylyl sulfate + Reduced thioredoxin → 2 H+ + Adenosine 3',5'-bisphosphate + Sulfite + Oxidized thioredoxin | cytosol | 1.8.4.8 | k141_17_14 or k141_22_36 or k141_49_197 | -
3',5'-bisphosphate nucleotidase | H2O + Adenosine 3',5'-bisphosphate → AMP + Phosphate | cytosol | 3.1.3.7, 3.1.3.97 | k141_29_34 | -
Sulfite reductase (NADPH2) | 5 H+ + 3 NADPH + Sulfite → 3 H2O + Hydrogen sulfide + 3 NADP+ | cytosol | 1.8.1.2 | k141_29_28 | -
Cysteine synthase | O-Acetyl-L-serine + Hydrogen sulfide → Acetate + L-Cysteine + H+ | cytosol | 2.5.1.47, 2.5.1.65 | k141_22_126 or k141_2_123 | -
Cysteine Desulfhydrase | L-Cysteine + H2O → Hydrogen sulfide + Ammonium + Pyruvate | cytosol | 4.4.1.1, 4.4.1.28, 4.4.1.8 | k141_22_126 or k141_31_24 or k141_57_5 | -
Cysteine synthase | O-Acetyl-L-serine + Hydrogen sulfide → Acetate + L-Cysteine + H+ | cytosol | 2.5.1.47, 2.5.1.65 | k141_2_123 | -
Cysteine transaminase | 2-Oxoglutarate + L-Cysteine → L-Glutamate + Mercaptopyruvate | cytosol | 2.6.1.1, 2.6.1.3 | k141_2_157 or k141_31_24 | -
Alanyl aminopeptidase (cys-gly) | Cys Gly + H2O → L-Cysteine + Glycine | cytosol | 3.4.11.1, 3.4.11.2, 3.4.11.23, 3.4.13.-, 3.4.13.18 | k141_17_8 or k141_20_13 or k141_60_110 or k141_64_388 | -
ASPA2 | 3-Sulfino-L-alanine + 2-Oxoglutarate + H+ → 3-Sulfinopyruvate + L-Glutamate | cytosol | - | - | -
Serine O-acetyltransferase | Acetyl-CoA + L-Serine ⇌ O-Acetyl-L-serine + CoA | cytosol | 2.3.1.30 | k141_49_7 | -
Cysteine synthase  Thiosulfate | O-Acetyl-L-serine + Reduced thioredoxin + Thiosulfate → Acetate + L-Cysteine + H+ + Sulfite + Oxidized thioredoxin | cytosol | 2.5.1.47, 2.5.1.49, 4.2.99.8 | k141_22_126 or k141_2_123 | -
O-acetyl-L-serine sulfhydrylase | O-Acetyl-L-serine + Thiosulfate → Acetate + S-Sulfo-L-cysteine | cytosol | 2.5.1.47 | k141_2_123 | -
S-sulfo-L-cysteine sulfite lyase | 2 Reduced glutathione + S-Sulfo-L-cysteine → L-Cysteine + Oxidized glutathione + H+ + Sulfite | cytosol | - | - | -